A KEGG organism pathway
Organism: Vibrio cholerae O1 El Tor N16961 (Prokaryotes > Bacteria > other Gammaproteobacteria > Vibrio)
Projected from a reference pathway through KEGG orthologs, so not all of it need apply to this organism.

Genes
- VC_2417: single-stranded-DNA-specific exonuclease RecJ [K07462; EC 3.1.-.-]
- VC_0397: single-strand binding protein [K03111]
- VC_0014: recF protein [K03629]
- VC_2459: DNA repair protein RecO [K03584]
- VC_1056: recombination protein RecR [K06187]
- VC_0543: recA protein [K03553]
- VC_0108: DNA polymerase I [K02335; EC 2.7.7.7]
- VC_1846: Holliday junction DNA helicase RuvA [K03550]
- VC_1845: Holliday junction DNA helicase RuvB [K03551; EC 5.6.2.4]
- VC_1847: crossover junction endodeoxyribonuclease RuvC [K01159; EC 3.1.21.10]
- VC_2711: ATP-dependent DNA helicase RecG [K03655; EC 5.6.2.4]
- VC_2320: exodeoxyribonuclease V, 135 kDa subunit [K03582; EC 3.1.11.5]
- VC_2322: exodeoxyribonuclease V, 125 kDa subunit [K03583; EC 3.1.11.5]
- VC_2319: exodeoxyribonuclease V, 67 kDa subunit [K03581; EC 3.1.11.5]
- VC_2245: DNA polymerase III, alpha subunit [K02337; EC 2.7.7.7]
- VC_0013: DNA polymerase III, beta chain [K02338; EC 2.7.7.7]
- VC_1054: DNA polymerase III, subunits gamma and tau [K02343; EC 2.7.7.7]
- VC_0953: DNA polymerase III, delta subunit [K02340; EC 2.7.7.7]
- VC_2015: DNA polymerase III, delta prime subunit [K02341; EC 2.7.7.7]
- VC_0299: DNA polymerase III, epsilon subunit, putative [K02342; EC 2.7.7.7]
- VC_1290: DNA polymerase III, epsilon subunit, putative [K02342; EC 2.7.7.7]
- VC_2233: DNA polymerase III, epsilon subunit [K02342; EC 2.7.7.7]
- VC_2502: DNA polymerase III, chi subunit [K02339; EC 2.7.7.7]
- VC_0656: DNA polymerase III, psi subunit [K02344; EC 2.7.7.7]
- VC_2678: primosomal protein N` [K04066; EC 5.6.2.4]
- VC_0367: primosomal replication protein N [K02686]
- VC_1857: primosomal replication protein N`` [K04067]

The pathway described above: Homologous recombination - Vibrio cholerae O1 El Tor N16961
KEGG pathway vch03440
Class: Genetic Information Processing > Replication and repair

Homologous recombination (HR) is essential for the accurate repair of DNA double-strand breaks (DSBs), potentially lethal lesions. HR takes place in the late S-G2 phase of the cell cycle and involves the generation of a single-stranded region of DNA, followed by strand invasion, formation of a Holliday junction, DNA synthesis using the intact strand as a template, branch migration and resolution. It is investigated that RecA/Rad51 family proteins play a central role. The breast cancer susceptibility protein Brca2 and the RecQ helicase BLM (Bloom syndrome mutated) are tumor suppressors that maintain genome integrity, at least in part, through HR.
